Lactobacillus sp. UBA5813 (Tjmoutinho/Lactobacillus): Vitamin B6 metabolism
Organism: Lactobacillus sp. UBA5813
6 reactions and 3 genes.
The model file names no subsystems; reactions are grouped by the subsystem or pathway that their identifiers have in BiGG, VMH, KEGG or MetaCyc, so a group may be only a fragment of its pathway.

- H2O + NAD + D-Erythrose4-phosphate -> NADH + 2 H+ + 4-Phosphoerythronate in the cytosol. D-erythrose 4-phosphate:NAD+ oxidoreductase (EC 1.2.1.72), encoded by 1946729_._3_._peg_._172.
- ATP + Pyridoxal <-> ADP + Pyridoxal phosphate + H+ in the cytosol. ATP:pyridoxal 5'-phosphotransferase (EC 2.7.1.35), encoded by 1946729_._3_._peg_._1648.
- H2O + 4-(Phosphonooxy)-threonine -> Phosphate + 4-Hydroxy-L-threonine in the cytosol. O-Phospho-4-hydroxy-L-threonine phospho-lyase (adding water) (EC 4.2.3.1), encoded by 1946729_._3_._peg_._1646.
- ATP + Pyridoxol <-> ADP + H+ + Pyridoxine phosphate in the cytosol. ATP:pyridoxine 5'-phosphotransferase (EC 2.7.1.-, 2.7.1.35), encoded by 1946729_._3_._peg_._1648.
- ATP + PM <-> ADP + H+ + Pyridoxamine phosphate in the cytosol. ATP:pyridoxal 5'-phosphotransferase (EC 2.7.1.35), encoded by 1946729_._3_._peg_._1648.
- L-Glutamine + Glyceraldehyde3-phosphate + D-Ribulose5-phosphate -> 3 H2O + Phosphate + Pyridoxal phosphate + L-Glutamate + H+ in the cytosol. Pyridoxal 5-phosphate synthase, no gene assigned.

Genes: 1946729_._3_._peg_._172, 1946729_._3_._peg_._1648, 1946729_._3_._peg_._1646